Ubiquinone and other terpenoid-quinone biosynthesis in Bacillus atrophaeus 1013 2
Subsystem of AGORA2 Bacillus atrophaeus 1013 2, a genome-scale metabolic model of Bacillus atrophaeus 1013 2, version 2.01. It holds 19 reactions and 12 genes.

reaction | equation | compartment | EC | gene rule | PMID
S-adenosylmethione:2-demthylmenaquinole methyltransferase (menaquinone 8) | 2-Demethylmenaquinol 8 + S-Adenosyl-L-methionine -> S-Adenosyl-L-homocysteine + proton + Menaquinol 8 | cytosol | 2.1.1.163 | - | -
S-adenosylmethione:2-demthylmenaquinone methyltransferase (menaquinone 8) | 2-Demethylmenaquinone 8 + S-Adenosyl-L-methionine <-> S-Adenosyl-L-homocysteine + proton + Menaquinone 8 | cytosol | - | 723889.3.460.peg | -
Chorismate pyruvate lyase | chorismate -> 4-hydroxybenzoate + Pyruvate | cytosol | 4.1.3.40 | - | -
Hydroxybenzoate octaprenyltransferase | 4-hydroxybenzoate + all-trans-Octaprenyl diphosphate -> 3-Octaprenyl-4-hydroxybenzoate + Diphosphate | cytosol | 2.5.1.39 | - | -
Octaprenyl-hydroxybenzoate decarboxylase | 3-Octaprenyl-4-hydroxybenzoate + proton -> 2-Octaprenylphenol + Carbon dioxide | cytosol | 4.1.1.- | - | -
2-Octaprenylphenol hydroxylase (anaerobic) | 2-Octaprenylphenol + 2 ATP + 3 Water + Nicotinamide adenine dinucleotide -> 2-Octaprenyl-6-hydroxyphenol + 2 ADP + 3 proton + Nicotinamide adenine dinucleotide - reduced + 2 hydrogenphosphate | cytosol | - | - | -
2-octaprenyl-6-hydroxyphenol methylase | 2-Octaprenyl-6-hydroxyphenol + S-Adenosyl-L-methionine -> 2-Octaprenyl-6-methoxyphenol + S-Adenosyl-L-homocysteine + proton | cytosol | 2.1.1.222, 2.1.1.64 | - | -
2-octaprenyl-6-methoxyphenol hydroxylase (anaerobic) | 2-Octaprenyl-6-methoxyphenol + 2 ATP + 3 Water + Nicotinamide adenine dinucleotide -> 2-Octaprenyl-6-methoxy-1,4-benzoquinol + 2 ADP + 3 proton + Nicotinamide adenine dinucleotide - reduced + 2 hydrogenphosphate | cytosol | 1.14.13.- | - | -
2-Octaprenyl-6-methoxy-benzoquinol methylase | 2-Octaprenyl-6-methoxy-1,4-benzoquinol + S-Adenosyl-L-methionine -> 2-Octaprenyl-3-methyl-6-methoxy- 1,4-benzoquinol + S-Adenosyl-L-homocysteine + proton | cytosol | 2.1.1.201 | - | -
2-Octaprenyl-3-methyl-6-methoxy-1,4-benzoquinol hydroxylase (anaerobic) | 2-Octaprenyl-3-methyl-6-methoxy- 1,4-benzoquinol + 2 ATP + 3 Water + Nicotinamide adenine dinucleotide -> 2-Octaprenyl-3-methyl-5-hydroxy-6-methoxy-1,4-benzoquinol + 2 ADP + 3 proton + Nicotinamide adenine dinucleotide - reduced + 2 hydrogenphosphate | cytosol | 1.14.13.- | - | -
3-Dimethylubiquinonol 3-methyltransferase | 2-Octaprenyl-3-methyl-5-hydroxy-6-methoxy-1,4-benzoquinol + S-Adenosyl-L-methionine -> S-Adenosyl-L-homocysteine + proton + Ubiquinol-8 | cytosol | 2.1.1.64 | - | -
isochorismate synthase | chorismate <-> Isochorismate | cytosol | 5.4.99.6 | 723889.3.2139.peg or 723889.3.3118.peg | -
2-succinyl-5-enolpyruvyl-6-hydroxy-3-cyclohexene-1-carboxylic-acid synthase | 2-Oxoglutarate + proton + Isochorismate -> 2-Succinyl-5-enolpyruvyl-6-hydroxy-3-cyclohexene-1-carboxylate + Carbon dioxide | cytosol | 2.2.1.9 | 723889.3.3119.peg | -
2-succinyl-6-hydroxy-2,4-cyclohexadiene-1-carboxylate synthase | 2-Succinyl-5-enolpyruvyl-6-hydroxy-3-cyclohexene-1-carboxylate -> 2-Succinyl-6-hydroxy-2,4-cyclohexadiene-1-carboxylate + Pyruvate | cytosol | 4.2.99.20 | 723889.3.3120.peg | -
O-succinylbenzoate-CoA synthase | 2-Succinyl-6-hydroxy-2,4-cyclohexadiene-1-carboxylate -> Water + o-Succinylbenzoate | cytosol | 4.2.1.- | 723889.3.3123.peg | -
o-succinylbenzoate-CoA ligase | ATP + Coenzyme A + o-Succinylbenzoate -> AMP + Diphosphate + O-Succinylbenzoyl-CoA | cytosol | 6.2.1.26 | 723889.3.3122.peg | -
1,4-dihydroxy-2-naphthoyl-CoA synthase | proton + O-Succinylbenzoyl-CoA -> 1,4-Dihydroxy-2-naphthoyl-CoA + Water | cytosol | - | BATR132_RS14690 or (BATR132_RS16605 or WP_003328768.1) | -
naphthoate synthase | O-Succinylbenzoyl-CoA -> Coenzyme A + 1,4-Dihydroxy-2-naphthoate | cytosol | 4.1.3.36 | 723889.3.3121.peg | -
1,4-dihydroxy-2-naphthoate octaprenyltransferase | 1,4-Dihydroxy-2-naphthoate + all-trans-Octaprenyl diphosphate -> 2-Demethylmenaquinone 8 + Carbon dioxide + proton + Diphosphate | cytosol | - | 723889.3.1094.peg | -

Genes: 723889.3.460.peg, 723889.3.1094.peg, BATR132_RS14690, BATR132_RS16605, WP_003328768.1, 723889.3.2139.peg, 723889.3.3118.peg, 723889.3.3121.peg, 723889.3.3119.peg, 723889.3.3120.peg, 723889.3.3122.peg, 723889.3.3123.peg